Transporters pathway in an organism or community that the file does not name (part 7 of 10)
Subsystem of model_Cauris2020 (icakin/Candidas), a genome-scale metabolic model of an organism or community that the file does not name. It holds 1035 reactions and 202 genes.

- C04230_1-Acyl-sn-glycero-3-phosphocholine [cytoplasmic] + C00002_ATP [cytoplasmic] + C04317_1-Organyl-2-lyso-sn-glycero-3-phosphocholine [extracellular] + C00001 [cytoplasmic] => C04230_1-Acyl-sn-glycero-3-phosphocholine [extracellular] + C00008_ADP [cytoplasmic] + C00009_Orthophosphate [cytoplasmic] + C04317_1-Organyl-2-lyso-sn-glycero-3-phosphocholine [cytoplasmic]. 1.0 H2O (cyto) + 1.0 1-Organyl-2-lyso-sn-glycero-3-phosphocholine (extr) + 1.0 ATP (cyto) + 1.0 1-Acyl-sn-glycero-3-phosphocholine (cyto) => 1.0 1-Acyl-sn-glycero-3-phosphocholine (extr) + 1.0 ADP (cyto) + 1.0 Orthophosphate (cyto) + 1.0 1-Organyl-2-lyso-sn-glycero-3-phosphocholine (cyto), encoded by CJI97_001889 or CJI97_000435.
- C05980_Cardiolipin [extracellular] + C00002_ATP [cytoplasmic] + C04317_1-Organyl-2-lyso-sn-glycero-3-phosphocholine [cytoplasmic] + C00001 [cytoplasmic] => C00008_ADP [cytoplasmic] + C05980_Cardiolipin [cytoplasmic] + C00009_Orthophosphate [cytoplasmic] + C04317_1-Organyl-2-lyso-sn-glycero-3-phosphocholine [extracellular]. 1.0 H2O (cyto) + 1.0 ATP (cyto) + 1.0 Cardiolipin (extr) + 1.0 1-Organyl-2-lyso-sn-glycero-3-phosphocholine (cyto) => 1.0 1-Organyl-2-lyso-sn-glycero-3-phosphocholine (extr) + 1.0 Cardiolipin (cyto) + 1.0 ADP (cyto) + 1.0 Orthophosphate (cyto), encoded by CJI97_004686.
- C00002_ATP [cytoplasmic] + C04317_1-Organyl-2-lyso-sn-glycero-3-phosphocholine [extracellular] + C00681_1-Acyl-sn-glycerol 3-phosphate [cytoplasmic] + C00001 [cytoplasmic] => C00008_ADP [cytoplasmic] + C00009_Orthophosphate [cytoplasmic] + C00681_1-Acyl-sn-glycerol 3-phosphate [extracellular] + C04317_1-Organyl-2-lyso-sn-glycero-3-phosphocholine [cytoplasmic]. 1.0 H2O (cyto) + 1.0 1-Organyl-2-lyso-sn-glycero-3-phosphocholine (extr) + 1.0 ATP (cyto) + 1.0 1-Acyl-sn-glycerol 3-phosphate (cyto) => 1.0 1-Acyl-sn-glycerol 3-phosphate (extr) + 1.0 ADP (cyto) + 1.0 Orthophosphate (cyto) + 1.0 1-Organyl-2-lyso-sn-glycero-3-phosphocholine (cyto), encoded by CJI97_001889 or CJI97_000435.
- C05980_Cardiolipin [extracellular] + C00002_ATP [cytoplasmic] + C04317_1-Organyl-2-lyso-sn-glycero-3-phosphocholine [cytoplasmic] + C00001 [cytoplasmic] => C00008_ADP [cytoplasmic] + C05980_Cardiolipin [cytoplasmic] + C00009_Orthophosphate [cytoplasmic] + C04317_1-Organyl-2-lyso-sn-glycero-3-phosphocholine [extracellular]. 1.0 H2O (cyto) + 1.0 ATP (cyto) + 1.0 Cardiolipin (extr) + 1.0 1-Organyl-2-lyso-sn-glycero-3-phosphocholine (cyto) => 1.0 1-Organyl-2-lyso-sn-glycero-3-phosphocholine (extr) + 1.0 Cardiolipin (cyto) + 1.0 ADP (cyto) + 1.0 Orthophosphate (cyto), encoded by CJI97_004686.
- C04438_1-Acyl-sn-glycero-3-phosphoethanolamine [cytoplasmic] + C00002_ATP [cytoplasmic] + C04317_1-Organyl-2-lyso-sn-glycero-3-phosphocholine [extracellular] + C00001 [cytoplasmic] => C00008_ADP [cytoplasmic] + C04438_1-Acyl-sn-glycero-3-phosphoethanolamine [extracellular] + C00009_Orthophosphate [cytoplasmic] + C04317_1-Organyl-2-lyso-sn-glycero-3-phosphocholine [cytoplasmic]. 1.0 H2O (cyto) + 1.0 1-Organyl-2-lyso-sn-glycero-3-phosphocholine (extr) + 1.0 ATP (cyto) + 1.0 1-Acyl-sn-glycero-3-phosphoethanolamine (cyto) => 1.0 1-Acyl-sn-glycero-3-phosphoethanolamine (extr) + 1.0 ADP (cyto) + 1.0 Orthophosphate (cyto) + 1.0 1-Organyl-2-lyso-sn-glycero-3-phosphocholine (cyto), encoded by CJI97_001889 or CJI97_000435.
- C00002_ATP [cytoplasmic] + C04317_1-Organyl-2-lyso-sn-glycero-3-phosphocholine [cytoplasmic] + C00001 [cytoplasmic] => C00008_ADP [cytoplasmic] + C00009_Orthophosphate [cytoplasmic] + C04317_1-Organyl-2-lyso-sn-glycero-3-phosphocholine [extracellular]. 1.0 H2O (cyto) + 1.0 ATP (cyto) + 1.0 1-Organyl-2-lyso-sn-glycero-3-phosphocholine (cyto) => 1.0 1-Organyl-2-lyso-sn-glycero-3-phosphocholine (extr) + 1.0 ADP (cyto) + 1.0 Orthophosphate (cyto), encoded by CJI97_001995 or CJI97_001481 or CJI97_004516 or CJI97_000479 or CJI97_000025 or CJI97_004686 or CJI97_000167.
- C00002_ATP [cytoplasmic] + C04036_1-Palmitoylglycerol 3-phosphate [cytoplasmic] + C04317_1-Organyl-2-lyso-sn-glycero-3-phosphocholine [extracellular] + C00001 [cytoplasmic] => C00008_ADP [cytoplasmic] + C04036_1-Palmitoylglycerol 3-phosphate [extracellular] + C00009_Orthophosphate [cytoplasmic] + C04317_1-Organyl-2-lyso-sn-glycero-3-phosphocholine [cytoplasmic]. 1.0 H2O (cyto) + 1.0 1-Organyl-2-lyso-sn-glycero-3-phosphocholine (extr) + 1.0 ATP (cyto) + 1.0 1-Palmitoylglycerol 3-phosphate (cyto) => 1.0 ADP (cyto) + 1.0 Orthophosphate (cyto) + 1.0 1-Organyl-2-lyso-sn-glycero-3-phosphocholine (cyto) + 1.0 1-Palmitoylglycerol 3-phosphate (extr), encoded by CJI97_001889 or CJI97_000435.
- C04317_1-Organyl-2-lyso-sn-glycero-3-phosphocholine [extracellular] <=> C04317_1-Organyl-2-lyso-sn-glycero-3-phosphocholine [cytoplasmic]. 1.0 1-Organyl-2-lyso-sn-glycero-3-phosphocholine (extr) <=> 1.0 1-Organyl-2-lyso-sn-glycero-3-phosphocholine (cyto), encoded by CJI97_005567.
- C05980_Cardiolipin [extracellular] + C00002_ATP [cytoplasmic] + C04317_1-Organyl-2-lyso-sn-glycero-3-phosphocholine [cytoplasmic] + C00001 [cytoplasmic] => C00008_ADP [cytoplasmic] + C05980_Cardiolipin [cytoplasmic] + C00009_Orthophosphate [cytoplasmic] + C04317_1-Organyl-2-lyso-sn-glycero-3-phosphocholine [extracellular]. 1.0 H2O (cyto) + 1.0 ATP (cyto) + 1.0 Cardiolipin (extr) + 1.0 1-Organyl-2-lyso-sn-glycero-3-phosphocholine (cyto) => 1.0 1-Organyl-2-lyso-sn-glycero-3-phosphocholine (extr) + 1.0 Cardiolipin (cyto) + 1.0 ADP (cyto) + 1.0 Orthophosphate (cyto), encoded by CJI97_004686.
- C00002_ATP [cytoplasmic] + C04317_1-Organyl-2-lyso-sn-glycero-3-phosphocholine [extracellular] + C00001 [cytoplasmic] => C00008_ADP [cytoplasmic] + C00009_Orthophosphate [cytoplasmic] + C04317_1-Organyl-2-lyso-sn-glycero-3-phosphocholine [cytoplasmic]. 1.0 H2O (cyto) + 1.0 1-Organyl-2-lyso-sn-glycero-3-phosphocholine (extr) + 1.0 ATP (cyto) => 1.0 ADP (cyto) + 1.0 Orthophosphate (cyto) + 1.0 1-Organyl-2-lyso-sn-glycero-3-phosphocholine (cyto), encoded by CJI97_001889 or CJI97_004407 or CJI97_000435 or CJI97_000025 or CJI97_004686.
- C05980_Cardiolipin [extracellular] + C00002_ATP [cytoplasmic] + C04317_1-Organyl-2-lyso-sn-glycero-3-phosphocholine [cytoplasmic] + C00001 [cytoplasmic] => C00008_ADP [cytoplasmic] + C05980_Cardiolipin [cytoplasmic] + C00009_Orthophosphate [cytoplasmic] + C04317_1-Organyl-2-lyso-sn-glycero-3-phosphocholine [extracellular]. 1.0 H2O (cyto) + 1.0 ATP (cyto) + 1.0 Cardiolipin (extr) + 1.0 1-Organyl-2-lyso-sn-glycero-3-phosphocholine (cyto) => 1.0 1-Organyl-2-lyso-sn-glycero-3-phosphocholine (extr) + 1.0 Cardiolipin (cyto) + 1.0 ADP (cyto) + 1.0 Orthophosphate (cyto), encoded by CJI97_004686.
- C04233_2-Acyl-sn-glycero-3-phosphocholine [cytoplasmic] + C00002_ATP [cytoplasmic] + C04317_1-Organyl-2-lyso-sn-glycero-3-phosphocholine [extracellular] + C00001 [cytoplasmic] => C04233_2-Acyl-sn-glycero-3-phosphocholine [extracellular] + C00008_ADP [cytoplasmic] + C00009_Orthophosphate [cytoplasmic] + C04317_1-Organyl-2-lyso-sn-glycero-3-phosphocholine [cytoplasmic]. 1.0 H2O (cyto) + 1.0 1-Organyl-2-lyso-sn-glycero-3-phosphocholine (extr) + 1.0 2-Acyl-sn-glycero-3-phosphocholine (cyto) + 1.0 ATP (cyto) => 1.0 2-Acyl-sn-glycero-3-phosphocholine (extr) + 1.0 ADP (cyto) + 1.0 Orthophosphate (cyto) + 1.0 1-Organyl-2-lyso-sn-glycero-3-phosphocholine (cyto), encoded by CJI97_001889 or CJI97_000435.
- C00002_ATP [cytoplasmic] + C04317_1-Organyl-2-lyso-sn-glycero-3-phosphocholine [extracellular] + C00157_Phosphatidylcholine [cytoplasmic] + C00001 [cytoplasmic] => C00008_ADP [cytoplasmic] + C00009_Orthophosphate [cytoplasmic] + C00157_Phosphatidylcholine [extracellular] + C04317_1-Organyl-2-lyso-sn-glycero-3-phosphocholine [cytoplasmic]. 1.0 Phosphatidylcholine (cyto) + 1.0 H2O (cyto) + 1.0 1-Organyl-2-lyso-sn-glycero-3-phosphocholine (extr) + 1.0 ATP (cyto) => 1.0 Phosphatidylcholine (extr) + 1.0 ADP (cyto) + 1.0 Orthophosphate (cyto) + 1.0 1-Organyl-2-lyso-sn-glycero-3-phosphocholine (cyto), encoded by CJI97_001889 or CJI97_000435.
- C02737_Phosphatidylserine [cytoplasmic] + C00002_ATP [cytoplasmic] + C04317_1-Organyl-2-lyso-sn-glycero-3-phosphocholine [extracellular] + C00001 [cytoplasmic] => C00008_ADP [cytoplasmic] + C02737_Phosphatidylserine [extracellular] + C00009_Orthophosphate [cytoplasmic] + C04317_1-Organyl-2-lyso-sn-glycero-3-phosphocholine [cytoplasmic]. 1.0 H2O (cyto) + 1.0 1-Organyl-2-lyso-sn-glycero-3-phosphocholine (extr) + 1.0 Phosphatidylserine (cyto) + 1.0 ATP (cyto) => 1.0 Phosphatidylserine (extr) + 1.0 ADP (cyto) + 1.0 Orthophosphate (cyto) + 1.0 1-Organyl-2-lyso-sn-glycero-3-phosphocholine (cyto), encoded by CJI97_001889 or CJI97_000435.
- C00002_ATP [cytoplasmic] + C05973_2-Acyl-sn-glycero-3-phosphoethanolamine [cytoplasmic] + C04317_1-Organyl-2-lyso-sn-glycero-3-phosphocholine [extracellular] + C00001 [cytoplasmic] => C00008_ADP [cytoplasmic] + C00009_Orthophosphate [cytoplasmic] + C05973_2-Acyl-sn-glycero-3-phosphoethanolamine [extracellular] + C04317_1-Organyl-2-lyso-sn-glycero-3-phosphocholine [cytoplasmic]. 1.0 H2O (cyto) + 1.0 1-Organyl-2-lyso-sn-glycero-3-phosphocholine (extr) + 1.0 2-Acyl-sn-glycero-3-phosphoethanolamine (cyto) + 1.0 ATP (cyto) => 1.0 2-Acyl-sn-glycero-3-phosphoethanolamine (extr) + 1.0 ADP (cyto) + 1.0 Orthophosphate (cyto) + 1.0 1-Organyl-2-lyso-sn-glycero-3-phosphocholine (cyto), encoded by CJI97_001889 or CJI97_000435.
- C04230_1-Acyl-sn-glycero-3-phosphocholine [cytoplasmic] + C00865_Phospholipid [extracellular] + C00002_ATP [cytoplasmic] + C00001 [cytoplasmic] => C04230_1-Acyl-sn-glycero-3-phosphocholine [extracellular] + C00008_ADP [cytoplasmic] + C00865_Phospholipid [cytoplasmic] + C00009_Orthophosphate [cytoplasmic]. 1.0 H2O (cyto) + 1.0 ATP (cyto) + 1.0 1-Acyl-sn-glycero-3-phosphocholine (cyto) + 1.0 Phospholipid (extr) => 1.0 1-Acyl-sn-glycero-3-phosphocholine (extr) + 1.0 ADP (cyto) + 1.0 Orthophosphate (cyto) + 1.0 Phospholipid (cyto), encoded by CJI97_001889 or CJI97_000435.
- C05980_Cardiolipin [extracellular] + C00865_Phospholipid [cytoplasmic] + C00002_ATP [cytoplasmic] + C00001 [cytoplasmic] => C00008_ADP [cytoplasmic] + C05980_Cardiolipin [cytoplasmic] + C00865_Phospholipid [extracellular] + C00009_Orthophosphate [cytoplasmic]. 1.0 H2O (cyto) + 1.0 ATP (cyto) + 1.0 Cardiolipin (extr) + 1.0 Phospholipid (cyto) => 1.0 Cardiolipin (cyto) + 1.0 ADP (cyto) + 1.0 Orthophosphate (cyto) + 1.0 Phospholipid (extr), encoded by CJI97_004686.
- C00865_Phospholipid [extracellular] + C00002_ATP [cytoplasmic] + C00681_1-Acyl-sn-glycerol 3-phosphate [cytoplasmic] + C00001 [cytoplasmic] => C00008_ADP [cytoplasmic] + C00865_Phospholipid [cytoplasmic] + C00009_Orthophosphate [cytoplasmic] + C00681_1-Acyl-sn-glycerol 3-phosphate [extracellular]. 1.0 H2O (cyto) + 1.0 ATP (cyto) + 1.0 1-Acyl-sn-glycerol 3-phosphate (cyto) + 1.0 Phospholipid (extr) => 1.0 1-Acyl-sn-glycerol 3-phosphate (extr) + 1.0 ADP (cyto) + 1.0 Orthophosphate (cyto) + 1.0 Phospholipid (cyto), encoded by CJI97_001889 or CJI97_000435.
- C05980_Cardiolipin [extracellular] + C00865_Phospholipid [cytoplasmic] + C00002_ATP [cytoplasmic] + C00001 [cytoplasmic] => C00008_ADP [cytoplasmic] + C05980_Cardiolipin [cytoplasmic] + C00865_Phospholipid [extracellular] + C00009_Orthophosphate [cytoplasmic]. 1.0 H2O (cyto) + 1.0 ATP (cyto) + 1.0 Cardiolipin (extr) + 1.0 Phospholipid (cyto) => 1.0 Cardiolipin (cyto) + 1.0 ADP (cyto) + 1.0 Orthophosphate (cyto) + 1.0 Phospholipid (extr), encoded by CJI97_004686.
- C00865_Phospholipid [cytoplasmic] <=> C00865_Phospholipid [extracellular]. 1.0 Phospholipid (cyto) <=> 1.0 Phospholipid (extr), encoded by CJI97_005567.
- C00865_Phospholipid [extracellular] + C00002_ATP [cytoplasmic] + C05973_2-Acyl-sn-glycero-3-phosphoethanolamine [cytoplasmic] + C00001 [cytoplasmic] => C00008_ADP [cytoplasmic] + C00865_Phospholipid [cytoplasmic] + C00009_Orthophosphate [cytoplasmic] + C05973_2-Acyl-sn-glycero-3-phosphoethanolamine [extracellular]. 1.0 H2O (cyto) + 1.0 2-Acyl-sn-glycero-3-phosphoethanolamine (cyto) + 1.0 ATP (cyto) + 1.0 Phospholipid (extr) => 1.0 2-Acyl-sn-glycero-3-phosphoethanolamine (extr) + 1.0 ADP (cyto) + 1.0 Orthophosphate (cyto) + 1.0 Phospholipid (cyto), encoded by CJI97_001889 or CJI97_000435.
- C00865_Phospholipid [cytoplasmic] + C00002_ATP [cytoplasmic] + C00001 [cytoplasmic] => C00008_ADP [cytoplasmic] + C00865_Phospholipid [extracellular] + C00009_Orthophosphate [cytoplasmic]. 1.0 H2O (cyto) + 1.0 ATP (cyto) + 1.0 Phospholipid (cyto) => 1.0 ADP (cyto) + 1.0 Orthophosphate (cyto) + 1.0 Phospholipid (extr), encoded by CJI97_001995 or CJI97_001481 or CJI97_004516 or CJI97_000479 or CJI97_000025 or CJI97_004686 or CJI97_000167.
- C04233_2-Acyl-sn-glycero-3-phosphocholine [cytoplasmic] + C00865_Phospholipid [extracellular] + C00002_ATP [cytoplasmic] + C00001 [cytoplasmic] => C04233_2-Acyl-sn-glycero-3-phosphocholine [extracellular] + C00008_ADP [cytoplasmic] + C00865_Phospholipid [cytoplasmic] + C00009_Orthophosphate [cytoplasmic]. 1.0 H2O (cyto) + 1.0 2-Acyl-sn-glycero-3-phosphocholine (cyto) + 1.0 ATP (cyto) + 1.0 Phospholipid (extr) => 1.0 2-Acyl-sn-glycero-3-phosphocholine (extr) + 1.0 ADP (cyto) + 1.0 Orthophosphate (cyto) + 1.0 Phospholipid (cyto), encoded by CJI97_001889 or CJI97_000435.
- C02737_Phosphatidylserine [cytoplasmic] + C00865_Phospholipid [extracellular] + C00002_ATP [cytoplasmic] + C00001 [cytoplasmic] => C00008_ADP [cytoplasmic] + C02737_Phosphatidylserine [extracellular] + C00865_Phospholipid [cytoplasmic] + C00009_Orthophosphate [cytoplasmic]. 1.0 H2O (cyto) + 1.0 Phosphatidylserine (cyto) + 1.0 ATP (cyto) + 1.0 Phospholipid (extr) => 1.0 Phosphatidylserine (extr) + 1.0 ADP (cyto) + 1.0 Orthophosphate (cyto) + 1.0 Phospholipid (cyto), encoded by CJI97_001889 or CJI97_000435.
- C04438_1-Acyl-sn-glycero-3-phosphoethanolamine [cytoplasmic] + C00865_Phospholipid [extracellular] + C00002_ATP [cytoplasmic] + C00001 [cytoplasmic] => C00008_ADP [cytoplasmic] + C04438_1-Acyl-sn-glycero-3-phosphoethanolamine [extracellular] + C00865_Phospholipid [cytoplasmic] + C00009_Orthophosphate [cytoplasmic]. 1.0 H2O (cyto) + 1.0 ATP (cyto) + 1.0 1-Acyl-sn-glycero-3-phosphoethanolamine (cyto) + 1.0 Phospholipid (extr) => 1.0 1-Acyl-sn-glycero-3-phosphoethanolamine (extr) + 1.0 ADP (cyto) + 1.0 Orthophosphate (cyto) + 1.0 Phospholipid (cyto), encoded by CJI97_001889 or CJI97_000435.
- C04230_1-Acyl-sn-glycero-3-phosphocholine [cytoplasmic] + C00002_ATP [cytoplasmic] + C00416_Phosphatidate [extracellular] + C00001 [cytoplasmic] => C04230_1-Acyl-sn-glycero-3-phosphocholine [extracellular] + C00008_ADP [cytoplasmic] + C00009_Orthophosphate [cytoplasmic] + C00416_Phosphatidate [cytoplasmic]. 1.0 H2O (cyto) + 1.0 ATP (cyto) + 1.0 1-Acyl-sn-glycero-3-phosphocholine (cyto) + 1.0 Phosphatidate (extr) => 1.0 1-Acyl-sn-glycero-3-phosphocholine (extr) + 1.0 ADP (cyto) + 1.0 Orthophosphate (cyto) + 1.0 Phosphatidate (cyto), encoded by CJI97_001889 or CJI97_000435.
- C04230_1-Acyl-sn-glycero-3-phosphocholine [cytoplasmic] + C00002_ATP [cytoplasmic] + C03715_O-Alkylglycerone phosphate [extracellular] + C00001 [cytoplasmic] => C04230_1-Acyl-sn-glycero-3-phosphocholine [extracellular] + C00008_ADP [cytoplasmic] + C00009_Orthophosphate [cytoplasmic] + C03715_O-Alkylglycerone phosphate [cytoplasmic]. 1.0 H2O (cyto) + 1.0 O-Alkylglycerone phosphate (extr) + 1.0 ATP (cyto) + 1.0 1-Acyl-sn-glycero-3-phosphocholine (cyto) => 1.0 O-Alkylglycerone phosphate (cyto) + 1.0 1-Acyl-sn-glycero-3-phosphocholine (extr) + 1.0 ADP (cyto) + 1.0 Orthophosphate (cyto), encoded by CJI97_001889 or CJI97_000435.
- C05980_Cardiolipin [extracellular] + C00002_ATP [cytoplasmic] + C03715_O-Alkylglycerone phosphate [cytoplasmic] + C00001 [cytoplasmic] => C00008_ADP [cytoplasmic] + C05980_Cardiolipin [cytoplasmic] + C00009_Orthophosphate [cytoplasmic] + C03715_O-Alkylglycerone phosphate [extracellular]. 1.0 H2O (cyto) + 1.0 O-Alkylglycerone phosphate (cyto) + 1.0 ATP (cyto) + 1.0 Cardiolipin (extr) => 1.0 O-Alkylglycerone phosphate (extr) + 1.0 Cardiolipin (cyto) + 1.0 ADP (cyto) + 1.0 Orthophosphate (cyto), encoded by CJI97_004686.
- C00002_ATP [cytoplasmic] + C03715_O-Alkylglycerone phosphate [extracellular] + C00681_1-Acyl-sn-glycerol 3-phosphate [cytoplasmic] + C00001 [cytoplasmic] => C00008_ADP [cytoplasmic] + C00009_Orthophosphate [cytoplasmic] + C00681_1-Acyl-sn-glycerol 3-phosphate [extracellular] + C03715_O-Alkylglycerone phosphate [cytoplasmic]. 1.0 H2O (cyto) + 1.0 O-Alkylglycerone phosphate (extr) + 1.0 ATP (cyto) + 1.0 1-Acyl-sn-glycerol 3-phosphate (cyto) => 1.0 O-Alkylglycerone phosphate (cyto) + 1.0 1-Acyl-sn-glycerol 3-phosphate (extr) + 1.0 ADP (cyto) + 1.0 Orthophosphate (cyto), encoded by CJI97_001889 or CJI97_000435.
- C05980_Cardiolipin [extracellular] + C00002_ATP [cytoplasmic] + C03715_O-Alkylglycerone phosphate [cytoplasmic] + C00001 [cytoplasmic] => C00008_ADP [cytoplasmic] + C05980_Cardiolipin [cytoplasmic] + C00009_Orthophosphate [cytoplasmic] + C03715_O-Alkylglycerone phosphate [extracellular]. 1.0 H2O (cyto) + 1.0 O-Alkylglycerone phosphate (cyto) + 1.0 ATP (cyto) + 1.0 Cardiolipin (extr) => 1.0 O-Alkylglycerone phosphate (extr) + 1.0 Cardiolipin (cyto) + 1.0 ADP (cyto) + 1.0 Orthophosphate (cyto), encoded by CJI97_004686.
- C04438_1-Acyl-sn-glycero-3-phosphoethanolamine [cytoplasmic] + C00002_ATP [cytoplasmic] + C03715_O-Alkylglycerone phosphate [extracellular] + C00001 [cytoplasmic] => C00008_ADP [cytoplasmic] + C04438_1-Acyl-sn-glycero-3-phosphoethanolamine [extracellular] + C00009_Orthophosphate [cytoplasmic] + C03715_O-Alkylglycerone phosphate [cytoplasmic]. 1.0 H2O (cyto) + 1.0 O-Alkylglycerone phosphate (extr) + 1.0 ATP (cyto) + 1.0 1-Acyl-sn-glycero-3-phosphoethanolamine (cyto) => 1.0 1-Acyl-sn-glycero-3-phosphoethanolamine (extr) + 1.0 O-Alkylglycerone phosphate (cyto) + 1.0 ADP (cyto) + 1.0 Orthophosphate (cyto), encoded by CJI97_001889 or CJI97_000435.
- C00002_ATP [cytoplasmic] + C04036_1-Palmitoylglycerol 3-phosphate [cytoplasmic] + C03715_O-Alkylglycerone phosphate [extracellular] + C00001 [cytoplasmic] => C00008_ADP [cytoplasmic] + C04036_1-Palmitoylglycerol 3-phosphate [extracellular] + C00009_Orthophosphate [cytoplasmic] + C03715_O-Alkylglycerone phosphate [cytoplasmic]. 1.0 H2O (cyto) + 1.0 O-Alkylglycerone phosphate (extr) + 1.0 ATP (cyto) + 1.0 1-Palmitoylglycerol 3-phosphate (cyto) => 1.0 O-Alkylglycerone phosphate (cyto) + 1.0 ADP (cyto) + 1.0 Orthophosphate (cyto) + 1.0 1-Palmitoylglycerol 3-phosphate (extr), encoded by CJI97_001889 or CJI97_000435.
- C04233_2-Acyl-sn-glycero-3-phosphocholine [cytoplasmic] + C00002_ATP [cytoplasmic] + C03715_O-Alkylglycerone phosphate [extracellular] + C00001 [cytoplasmic] => C04233_2-Acyl-sn-glycero-3-phosphocholine [extracellular] + C00008_ADP [cytoplasmic] + C00009_Orthophosphate [cytoplasmic] + C03715_O-Alkylglycerone phosphate [cytoplasmic]. 1.0 H2O (cyto) + 1.0 O-Alkylglycerone phosphate (extr) + 1.0 2-Acyl-sn-glycero-3-phosphocholine (cyto) + 1.0 ATP (cyto) => 1.0 2-Acyl-sn-glycero-3-phosphocholine (extr) + 1.0 O-Alkylglycerone phosphate (cyto) + 1.0 ADP (cyto) + 1.0 Orthophosphate (cyto), encoded by CJI97_001889 or CJI97_000435.
- C04598_2-Acetyl-1-alkyl-sn-glycero-3-phosphocholine [extracellular] + C04230_1-Acyl-sn-glycero-3-phosphocholine [cytoplasmic] + C00002_ATP [cytoplasmic] + C00001 [cytoplasmic] => C04230_1-Acyl-sn-glycero-3-phosphocholine [extracellular] + C04598_2-Acetyl-1-alkyl-sn-glycero-3-phosphocholine [cytoplasmic] + C00008_ADP [cytoplasmic] + C00009_Orthophosphate [cytoplasmic]. 1.0 H2O (cyto) + 1.0 2-Acetyl-1-alkyl-sn-glycero-3-phosphocholine (extr) + 1.0 ATP (cyto) + 1.0 1-Acyl-sn-glycero-3-phosphocholine (cyto) => 1.0 2-Acetyl-1-alkyl-sn-glycero-3-phosphocholine (cyto) + 1.0 1-Acyl-sn-glycero-3-phosphocholine (extr) + 1.0 ADP (cyto) + 1.0 Orthophosphate (cyto), encoded by CJI97_001889 or CJI97_000435.
- C04598_2-Acetyl-1-alkyl-sn-glycero-3-phosphocholine [cytoplasmic] + C05980_Cardiolipin [extracellular] + C00002_ATP [cytoplasmic] + C00001 [cytoplasmic] => C04598_2-Acetyl-1-alkyl-sn-glycero-3-phosphocholine [extracellular] + C00008_ADP [cytoplasmic] + C05980_Cardiolipin [cytoplasmic] + C00009_Orthophosphate [cytoplasmic]. 1.0 H2O (cyto) + 1.0 2-Acetyl-1-alkyl-sn-glycero-3-phosphocholine (cyto) + 1.0 ATP (cyto) + 1.0 Cardiolipin (extr) => 1.0 2-Acetyl-1-alkyl-sn-glycero-3-phosphocholine (extr) + 1.0 Cardiolipin (cyto) + 1.0 ADP (cyto) + 1.0 Orthophosphate (cyto), encoded by CJI97_004686.
- C04598_2-Acetyl-1-alkyl-sn-glycero-3-phosphocholine [extracellular] + C00002_ATP [cytoplasmic] + C00001 [cytoplasmic] => C04598_2-Acetyl-1-alkyl-sn-glycero-3-phosphocholine [cytoplasmic] + C00008_ADP [cytoplasmic] + C00009_Orthophosphate [cytoplasmic]. 1.0 H2O (cyto) + 1.0 2-Acetyl-1-alkyl-sn-glycero-3-phosphocholine (extr) + 1.0 ATP (cyto) => 1.0 2-Acetyl-1-alkyl-sn-glycero-3-phosphocholine (cyto) + 1.0 ADP (cyto) + 1.0 Orthophosphate (cyto), encoded by CJI97_001889 or CJI97_004407 or CJI97_000435 or CJI97_000025 or CJI97_004686.
- C04598_2-Acetyl-1-alkyl-sn-glycero-3-phosphocholine [extracellular] <=> C04598_2-Acetyl-1-alkyl-sn-glycero-3-phosphocholine [cytoplasmic]. 1.0 2-Acetyl-1-alkyl-sn-glycero-3-phosphocholine (extr) <=> 1.0 2-Acetyl-1-alkyl-sn-glycero-3-phosphocholine (cyto), encoded by CJI97_005567.
- C04598_2-Acetyl-1-alkyl-sn-glycero-3-phosphocholine [cytoplasmic] + C05980_Cardiolipin [extracellular] + C00002_ATP [cytoplasmic] + C00001 [cytoplasmic] => C04598_2-Acetyl-1-alkyl-sn-glycero-3-phosphocholine [extracellular] + C00008_ADP [cytoplasmic] + C05980_Cardiolipin [cytoplasmic] + C00009_Orthophosphate [cytoplasmic]. 1.0 H2O (cyto) + 1.0 2-Acetyl-1-alkyl-sn-glycero-3-phosphocholine (cyto) + 1.0 ATP (cyto) + 1.0 Cardiolipin (extr) => 1.0 2-Acetyl-1-alkyl-sn-glycero-3-phosphocholine (extr) + 1.0 Cardiolipin (cyto) + 1.0 ADP (cyto) + 1.0 Orthophosphate (cyto), encoded by CJI97_004686.
- C04598_2-Acetyl-1-alkyl-sn-glycero-3-phosphocholine [extracellular] + C00002_ATP [cytoplasmic] + C00157_Phosphatidylcholine [cytoplasmic] + C00001 [cytoplasmic] => C04598_2-Acetyl-1-alkyl-sn-glycero-3-phosphocholine [cytoplasmic] + C00008_ADP [cytoplasmic] + C00009_Orthophosphate [cytoplasmic] + C00157_Phosphatidylcholine [extracellular]. 1.0 H2O (cyto) + 1.0 Phosphatidylcholine (cyto) + 1.0 2-Acetyl-1-alkyl-sn-glycero-3-phosphocholine (extr) + 1.0 ATP (cyto) => 1.0 2-Acetyl-1-alkyl-sn-glycero-3-phosphocholine (cyto) + 1.0 Phosphatidylcholine (extr) + 1.0 ADP (cyto) + 1.0 Orthophosphate (cyto), encoded by CJI97_001889 or CJI97_000435.
- C04598_2-Acetyl-1-alkyl-sn-glycero-3-phosphocholine [extracellular] + C00002_ATP [cytoplasmic] + C05973_2-Acyl-sn-glycero-3-phosphoethanolamine [cytoplasmic] + C00001 [cytoplasmic] => C04598_2-Acetyl-1-alkyl-sn-glycero-3-phosphocholine [cytoplasmic] + C00008_ADP [cytoplasmic] + C00009_Orthophosphate [cytoplasmic] + C05973_2-Acyl-sn-glycero-3-phosphoethanolamine [extracellular]. 1.0 H2O (cyto) + 1.0 2-Acetyl-1-alkyl-sn-glycero-3-phosphocholine (extr) + 1.0 ATP (cyto) + 1.0 2-Acyl-sn-glycero-3-phosphoethanolamine (cyto) => 1.0 2-Acyl-sn-glycero-3-phosphoethanolamine (extr) + 1.0 2-Acetyl-1-alkyl-sn-glycero-3-phosphocholine (cyto) + 1.0 ADP (cyto) + 1.0 Orthophosphate (cyto), encoded by CJI97_001889 or CJI97_000435.
- C02737_Phosphatidylserine [cytoplasmic] + C04598_2-Acetyl-1-alkyl-sn-glycero-3-phosphocholine [extracellular] + C00002_ATP [cytoplasmic] + C00001 [cytoplasmic] => C04598_2-Acetyl-1-alkyl-sn-glycero-3-phosphocholine [cytoplasmic] + C00008_ADP [cytoplasmic] + C02737_Phosphatidylserine [extracellular] + C00009_Orthophosphate [cytoplasmic]. 1.0 H2O (cyto) + 1.0 Phosphatidylserine (cyto) + 1.0 2-Acetyl-1-alkyl-sn-glycero-3-phosphocholine (extr) + 1.0 ATP (cyto) => 1.0 2-Acetyl-1-alkyl-sn-glycero-3-phosphocholine (cyto) + 1.0 Phosphatidylserine (extr) + 1.0 ADP (cyto) + 1.0 Orthophosphate (cyto), encoded by CJI97_001889 or CJI97_000435.
- C06254_Lysophospholipid [cytoplasmic] + C05980_Cardiolipin [extracellular] + C00002_ATP [cytoplasmic] + C00001 [cytoplasmic] => C06254_Lysophospholipid [extracellular] + C00008_ADP [cytoplasmic] + C05980_Cardiolipin [cytoplasmic] + C00009_Orthophosphate [cytoplasmic]. 1.0 H2O (cyto) + 1.0 Lysophospholipid (cyto) + 1.0 ATP (cyto) + 1.0 Cardiolipin (extr) => 1.0 Lysophospholipid (extr) + 1.0 Cardiolipin (cyto) + 1.0 ADP (cyto) + 1.0 Orthophosphate (cyto), encoded by CJI97_004686.
- C06254_Lysophospholipid [cytoplasmic] <=> C06254_Lysophospholipid [extracellular]. 1.0 Lysophospholipid (cyto) <=> 1.0 Lysophospholipid (extr), encoded by CJI97_005567.
- C06254_Lysophospholipid [extracellular] + C00002_ATP [cytoplasmic] + C05973_2-Acyl-sn-glycero-3-phosphoethanolamine [cytoplasmic] + C00001 [cytoplasmic] => C00008_ADP [cytoplasmic] + C06254_Lysophospholipid [cytoplasmic] + C00009_Orthophosphate [cytoplasmic] + C05973_2-Acyl-sn-glycero-3-phosphoethanolamine [extracellular]. 1.0 H2O (cyto) + 1.0 Lysophospholipid (extr) + 1.0 2-Acyl-sn-glycero-3-phosphoethanolamine (cyto) + 1.0 ATP (cyto) => 1.0 Lysophospholipid (cyto) + 1.0 2-Acyl-sn-glycero-3-phosphoethanolamine (extr) + 1.0 ADP (cyto) + 1.0 Orthophosphate (cyto), encoded by CJI97_001889 or CJI97_000435.
- C06254_Lysophospholipid [cytoplasmic] + C00002_ATP [cytoplasmic] + C00080_H+ [extracellular] + C00001 [cytoplasmic] => C06254_Lysophospholipid [extracellular] + C00008_ADP [cytoplasmic] + C00080_H+ [cytoplasmic] + C00009_Orthophosphate [cytoplasmic]. 1.0 Lysophospholipid (cyto) + 1.0 H2O (cyto) + 1.0 ATP (cyto) + 1.0 H+ (extr) => 1.0 Lysophospholipid (extr) + 1.0 H+ (cyto) + 1.0 ADP (cyto) + 1.0 Orthophosphate (cyto), encoded by CJI97_004686.
- C00002_ATP [cytoplasmic] + C00416_Phosphatidate [extracellular] + C04036_1-Palmitoylglycerol 3-phosphate [cytoplasmic] + C00001 [cytoplasmic] => C00008_ADP [cytoplasmic] + C04036_1-Palmitoylglycerol 3-phosphate [extracellular] + C00416_Phosphatidate [cytoplasmic] + C00009_Orthophosphate [cytoplasmic]. 1.0 H2O (cyto) + 1.0 ATP (cyto) + 1.0 Phosphatidate (extr) + 1.0 1-Palmitoylglycerol 3-phosphate (cyto) => 1.0 ADP (cyto) + 1.0 Phosphatidate (cyto) + 1.0 Orthophosphate (cyto) + 1.0 1-Palmitoylglycerol 3-phosphate (extr), encoded by CJI97_001889 or CJI97_000435.
- C00002_ATP [cytoplasmic] + C00344_Phosphatidylglycerol [extracellular] + C05973_2-Acyl-sn-glycero-3-phosphoethanolamine [cytoplasmic] + C00001 [cytoplasmic] => C00344_Phosphatidylglycerol [cytoplasmic] + C00008_ADP [cytoplasmic] + C00009_Orthophosphate [cytoplasmic] + C05973_2-Acyl-sn-glycero-3-phosphoethanolamine [extracellular]. 1.0 H2O (cyto) + 1.0 ATP (cyto) + 1.0 2-Acyl-sn-glycero-3-phosphoethanolamine (cyto) + 1.0 Phosphatidylglycerol (extr) => 1.0 2-Acyl-sn-glycero-3-phosphoethanolamine (extr) + 1.0 ADP (cyto) + 1.0 Orthophosphate (cyto) + 1.0 Phosphatidylglycerol (cyto), encoded by CJI97_001889 or CJI97_000435.
- C02737_Phosphatidylserine [cytoplasmic] + C00350_Phosphatidylethanolamine [extracellular] + C00002_ATP [cytoplasmic] + C00001 [cytoplasmic] => C00008_ADP [cytoplasmic] + C02737_Phosphatidylserine [extracellular] + C00350_Phosphatidylethanolamine [cytoplasmic] + C00009_Orthophosphate [cytoplasmic]. 1.0 H2O (cyto) + 1.0 Phosphatidylserine (cyto) + 1.0 ATP (cyto) + 1.0 Phosphatidylethanolamine (extr) => 1.0 Phosphatidylserine (extr) + 1.0 ADP (cyto) + 1.0 Orthophosphate (cyto) + 1.0 Phosphatidylethanolamine (cyto), encoded by CJI97_001889 or CJI97_000435.
- C02737_Phosphatidylserine [cytoplasmic] + C00002_ATP [cytoplasmic] + C00001 [cytoplasmic] => C00008_ADP [cytoplasmic] + C02737_Phosphatidylserine [extracellular] + C00009_Orthophosphate [cytoplasmic]. 1.0 H2O (cyto) + 1.0 Phosphatidylserine (cyto) + 1.0 ATP (cyto) => 1.0 Phosphatidylserine (extr) + 1.0 ADP (cyto) + 1.0 Orthophosphate (cyto), encoded by CJI97_001995 or CJI97_001481 or CJI97_004516 or CJI97_000479 or CJI97_000025 or CJI97_004686 or CJI97_000167.
- C02737_Phosphatidylserine [cytoplasmic] + C05980_Cardiolipin [extracellular] + C00002_ATP [cytoplasmic] + C00001 [cytoplasmic] => C00008_ADP [cytoplasmic] + C02737_Phosphatidylserine [extracellular] + C05980_Cardiolipin [cytoplasmic] + C00009_Orthophosphate [cytoplasmic]. 1.0 H2O (cyto) + 1.0 Phosphatidylserine (cyto) + 1.0 ATP (cyto) + 1.0 Cardiolipin (extr) => 1.0 Phosphatidylserine (extr) + 1.0 Cardiolipin (cyto) + 1.0 ADP (cyto) + 1.0 Orthophosphate (cyto), encoded by CJI97_004686.
- C02737_Phosphatidylserine [cytoplasmic] + C05980_Cardiolipin [extracellular] + C00002_ATP [cytoplasmic] + C00001 [cytoplasmic] => C00008_ADP [cytoplasmic] + C02737_Phosphatidylserine [extracellular] + C05980_Cardiolipin [cytoplasmic] + C00009_Orthophosphate [cytoplasmic]. 1.0 H2O (cyto) + 1.0 Phosphatidylserine (cyto) + 1.0 ATP (cyto) + 1.0 Cardiolipin (extr) => 1.0 Phosphatidylserine (extr) + 1.0 Cardiolipin (cyto) + 1.0 ADP (cyto) + 1.0 Orthophosphate (cyto), encoded by CJI97_004686.
- C02737_Phosphatidylserine [cytoplasmic] + C00002_ATP [cytoplasmic] + C00080_H+ [extracellular] + C00001 [cytoplasmic] => C00008_ADP [cytoplasmic] + C02737_Phosphatidylserine [extracellular] + C00080_H+ [cytoplasmic] + C00009_Orthophosphate [cytoplasmic]. 1.0 H2O (cyto) + 1.0 Phosphatidylserine (cyto) + 1.0 ATP (cyto) + 1.0 H+ (extr) => 1.0 Phosphatidylserine (extr) + 1.0 H+ (cyto) + 1.0 ADP (cyto) + 1.0 Orthophosphate (cyto), encoded by CJI97_004686.
- C02737_Phosphatidylserine [cytoplasmic] + C05980_Cardiolipin [extracellular] + C00002_ATP [cytoplasmic] + C00001 [cytoplasmic] => C00008_ADP [cytoplasmic] + C02737_Phosphatidylserine [extracellular] + C05980_Cardiolipin [cytoplasmic] + C00009_Orthophosphate [cytoplasmic]. 1.0 H2O (cyto) + 1.0 Phosphatidylserine (cyto) + 1.0 ATP (cyto) + 1.0 Cardiolipin (extr) => 1.0 Phosphatidylserine (extr) + 1.0 Cardiolipin (cyto) + 1.0 ADP (cyto) + 1.0 Orthophosphate (cyto), encoded by CJI97_004686.
- C02737_Phosphatidylserine [mitochondria] <=> C02737_Phosphatidylserine [cytoplasmic]. Phosphatidylserine (Mito) <=> Phosphatidylserine (Cyto), no gene assigned.
- C02737_Phosphatidylserine [cytoplasmic] + C05980_Cardiolipin [extracellular] + C00002_ATP [cytoplasmic] + C00001 [cytoplasmic] => C00008_ADP [cytoplasmic] + C02737_Phosphatidylserine [extracellular] + C05980_Cardiolipin [cytoplasmic] + C00009_Orthophosphate [cytoplasmic]. 1.0 H2O (cyto) + 1.0 Phosphatidylserine (cyto) + 1.0 ATP (cyto) + 1.0 Cardiolipin (extr) => 1.0 Phosphatidylserine (extr) + 1.0 Cardiolipin (cyto) + 1.0 ADP (cyto) + 1.0 Orthophosphate (cyto), encoded by CJI97_004686.
- C00002_ATP [cytoplasmic] + C00344_Phosphatidylglycerol [extracellular] + C00681_1-Acyl-sn-glycerol 3-phosphate [cytoplasmic] + C00001 [cytoplasmic] => C00344_Phosphatidylglycerol [cytoplasmic] + C00008_ADP [cytoplasmic] + C00009_Orthophosphate [cytoplasmic] + C00681_1-Acyl-sn-glycerol 3-phosphate [extracellular]. 1.0 H2O (cyto) + 1.0 1-Acyl-sn-glycerol 3-phosphate (cyto) + 1.0 ATP (cyto) + 1.0 Phosphatidylglycerol (extr) => 1.0 1-Acyl-sn-glycerol 3-phosphate (extr) + 1.0 ADP (cyto) + 1.0 Orthophosphate (cyto) + 1.0 Phosphatidylglycerol (cyto), encoded by CJI97_001889 or CJI97_000435.
- C00380_Cytosine [extracellular] + C00080_H+ [extracellular] => C00380_Cytosine [cytoplasmic] + C00080_H+ [cytoplasmic]. 1.0 Cytosine (extr) + 1.0 H+ (extr) => 1.0 Cytosine (cyto) + 1.0 H+ (cyto), encoded by CJI97_002398 or CJI97_001946 or CJI97_001979.
- C00380_Cytosine [cytoplasmic] + C01081_Thiamin monophosphate [extracellular] => C00380_Cytosine [extracellular] + C01081_Thiamin monophosphate [cytoplasmic]. 1.0 Thiamin monophosphate (extr) + 1.0 Cytosine (cyto) => 1.0 Thiamin monophosphate (cyto) + 1.0 Cytosine (extr), encoded by CJI97_003793.
- C00097_L-Cysteine [extracellular] + C00080_H+ [extracellular] => C00097_L-Cysteine [cytoplasmic] + C00080_H+ [cytoplasmic]. 1.0 L-Cysteine (extr) + 1.0 H+ (extr) => 1.0 L-Cysteine (cyto) + 1.0 H+ (cyto), encoded by CJI97_001987 or CJI97_002625 or CJI97_003765 or CJI97_002719 or CJI97_002334 or CJI97_004850 or CJI97_002335 or CJI97_004134 or CJI97_003808 or CJI97_000085 or CJI97_003288 or CJI97_001785 or CJI97_004972 or CJI97_003734 or CJI97_001312 or CJI97_000449 or CJI97_005373 or CJI97_003015 or CJI97_004907 or CJI97_002258 or CJI97_005443 or CJI97_001823 or CJI97_002626 or CJI97_003036 or CJI97_004555.
- C00916_Cephalosporin C [cytoplasmic] + C00080_H+ [extracellular] => C00916_Cephalosporin C [extracellular] + C00080_H+ [cytoplasmic]. 1.0 Cephalosporin C (cyto) + 1.0 H+ (extr) => 1.0 Cephalosporin C (extr) + 1.0 H+ (cyto), encoded by CJI97_004176.
- C00002_ATP [cytoplasmic] + C00916_Cephalosporin C [extracellular] + C00001 [cytoplasmic] => C00008_ADP [cytoplasmic] + C00916_Cephalosporin C [cytoplasmic] + C00009_Orthophosphate [cytoplasmic]. 1.0 H2O (cyto) + 1.0 Cephalosporin C (extr) + 1.0 ATP (cyto) => 1.0 Cephalosporin C (cyto) + 1.0 ADP (cyto) + 1.0 Orthophosphate (cyto), encoded by CJI97_004494 or CJI97_002560 or CJI97_001635 or CJI97_001933 or CJI97_004997 or CJI97_003905.
- C00002_ATP [cytoplasmic] + C00916_Cephalosporin C [cytoplasmic] + C00001 [cytoplasmic] => C00008_ADP [cytoplasmic] + C00916_Cephalosporin C [extracellular] + C00009_Orthophosphate [cytoplasmic]. 1.0 H2O (cyto) + 1.0 Cephalosporin C (cyto) + 1.0 ATP (cyto) => 1.0 Cephalosporin C (extr) + 1.0 ADP (cyto) + 1.0 Orthophosphate (cyto), encoded by CJI97_003880 or CJI97_004494 or CJI97_002560 or CJI97_001635 or CJI97_001933 or CJI97_004997 or CJI97_003905.
- C00080_H+ [extracellular] + C00792_D-Arginine [extracellular] => C00080_H+ [cytoplasmic] + C00792_D-Arginine [cytoplasmic]. 1.0 D-Arginine (extr) + 1.0 H+ (extr) => 1.0 D-Arginine (cyto) + 1.0 H+ (cyto), encoded by CJI97_000449 or CJI97_002625 or CJI97_005373 or CJI97_003015 or CJI97_003765 or CJI97_002719 or CJI97_002258 or CJI97_005443 or CJI97_002334 or CJI97_002335 or CJI97_003808 or CJI97_001823 or CJI97_000085 or CJI97_002626 or CJI97_003036 or CJI97_003288 or CJI97_001785 or CJI97_004555.
- C00475_Cytidine [extracellular] + C00080_H+ [extracellular] => C00475_Cytidine [cytoplasmic] + C00080_H+ [cytoplasmic]. 1.0 Cytidine (extr) + 1.0 H+ (extr) => 1.0 Cytidine (cyto) + 1.0 H+ (cyto), encoded by CJI97_003027.
- C00475_Cytidine [cytoplasmic] + C01081_Thiamin monophosphate [extracellular] => C00475_Cytidine [extracellular] + C01081_Thiamin monophosphate [cytoplasmic]. 1.0 Thiamin monophosphate (extr) + 1.0 Cytidine (cyto) => 1.0 Thiamin monophosphate (cyto) + 1.0 Cytidine (extr), encoded by CJI97_003793.
- C00475_Cytidine [extracellular] => C00475_Cytidine [cytoplasmic]. 1.0 Cytidine (extr) => 1.0 Cytidine (cyto), encoded by CJI97_003955 or CJI97_003955 or CJI97_003600.
- C00314_Pyridoxine [extracellular] + C00080_H+ [extracellular] => C00080_H+ [cytoplasmic] + C00314_Pyridoxine [cytoplasmic]. 1.0 H+ (extr) + 1.0 Pyridoxine (extr) => 1.0 H+ (cyto) + 1.0 Pyridoxine (cyto), encoded by CJI97_002398 or CJI97_004939.
- C00002_ATP [cytoplasmic] + C05848_4-Hydroxy-3-polyprenylbenzoate [cytoplasmic] + C00080_H+ [extracellular] + C00001 [cytoplasmic] => C00008_ADP [cytoplasmic] + C05848_4-Hydroxy-3-polyprenylbenzoate [extracellular] + C00080_H+ [cytoplasmic] + C00009_Orthophosphate [cytoplasmic]. 1.0 H2O (cyto) + 1.0 ATP (cyto) + 1.0 4-Hydroxy-3-polyprenylbenzoate (cyto) + 1.0 H+ (extr) => 1.0 4-Hydroxy-3-polyprenylbenzoate (extr) + 1.0 H+ (cyto) + 1.0 ADP (cyto) + 1.0 Orthophosphate (cyto), encoded by CJI97_004686.